tmpcompute (MatheusAmorim7/HepatoModel-dFBA): Transport
Organism: an organism or community that the file does not name
37 reactions.
The model file names no subsystems; reactions are grouped by the subsystem or pathway that their identifiers have in BiGG, VMH, KEGG or MetaCyc, so a group may be only a fragment of its pathway.

1. r0806
   Antitrypsin(c) [cyto] <-> Antitrypsin(s) [ext]

2. r0807
   Antitrypsin(s) [ext] <-> Antitrypsin(l) [lyso]

3. r0823
   Glucose-6P(c) [cyto] <-> Glucose-6P(r) [golErMi]

4. r2473
   Glucose-6P(c) [cyto] + Pi(r) [golErMi] <-> Glucose-6P(r) [golErMi] + Pi(c) [cyto]

5. r0831
   Malate(c) [cyto] + Pi(m) [mito] <-> Malate(m) [mito] + Pi(c) [cyto]

6. r0861
   Pi(s) [ext] + 3 Na+(s) [ext] <-> Pi(c) [cyto] + 3 Na+(c) [cyto]

7. r1423
   Pi(c) [cyto] <-> Pi(s) [ext]

8. r2478
   Serine(s) [ext] + Na+(s) [ext] + H+(PG)(c) [cyto] <-> Serine(c) [cyto] + Na+(c) [cyto] + H+(PG)(s) [ext]

9. r1076
   Serine(l) [lyso] <-> Serine(c) [cyto]

10. r2078
   H+(PG)(s) [ext] + L-Lactate(s) [ext] <-> H+(PG)(c) [cyto] + L-Lactate(c) [cyto]

11. r0825
   Isoleucine(l) [lyso] <-> Isoleucine(c) [cyto]

12. r0851
   H2O(m) [mito] <-> H2O(c) [cyto]

13. r0855
   O2(s) [ext] <-> O2(c) [cyto]

14. r0867
   CO2(c) [cyto] <-> CO2(s) [ext]

15. r0883
   Alanine(l) [lyso] <-> Alanine(c) [cyto]

16. r0925
   Threonine(l) [lyso] <-> Threonine(c) [cyto]

17. r0965
   NO(c) [cyto] <-> NO(s) [ext]

18. r0971
   O2.-(s) [ext] <-> O2.-(c) [cyto]

19. r1032
   Glucose(s) [ext] -> Glucose(c) [cyto]

20. r1031
   Glucose(c) [cyto] <-> Glucose(r) [golErMi]

21. r1049
   Haptoglobin(s) [ext] <-> Haptoglobin(l) [lyso]

22. r1056
   Prothrombin(c) [cyto] <-> Prothrombin(s) [ext]

23. r1059
   Arginine(l) [lyso] <-> Arginine(c) [cyto]

24. r1064
   Glutamine(c) [cyto] <-> Glutamine(l) [lyso]

25. r1065
   Glycine(l) [lyso] <-> Glycine(c) [cyto]

26. r1068
   Leucine(l) [lyso] <-> Leucine(c) [cyto]

27. r1071
   Lysine(l) [lyso] <-> Lysine(c) [cyto]

28. r1075
   Proline(l) [lyso] <-> Proline(c) [cyto]

29. r1077
   Tryptophan(l) [lyso] <-> Tryptophan(c) [cyto]

30. r1080
   Tyrosine(l) [lyso] <-> Tyrosine(c) [cyto]

31. r1087
   Acetate(c) [cyto] <-> Acetate(m) [mito]

32. r1133
   ApoC3(c) [cyto] <-> ApoC3(r) [golErMi]

33. r1140
   Valine(l) [lyso] <-> Valine(c) [cyto]

34. r1306
   Acyl-CoA-CL-pool(c) [cyto] <-> Acyl-CoA-CL-pool(m) [mito]

35. r1362
   Glutamate(l) [lyso] <-> Glutamate(c) [cyto]

36. r1493
   GSH(c) [cyto] <-> GSH(s) [ext]

37. r1539
   Glucose(s) [ext] + Na+(s) [ext] -> Glucose(c) [cyto] + Na+(c) [cyto] Closed in the default model.